Valine, leucine and isoleucine degradation in Verrucomicrobia bacterium CIM:MAG 792 1 (metagenomic species pangenome msp_1182)
Subsystem of Gut microbiome atlas model msp_1182, a genome-scale metabolic model of Verrucomicrobia bacterium CIM:MAG 792 1 (metagenomic species pangenome msp_1182). It holds 6 reactions.
The model file names no subsystems; reactions are grouped by the subsystem or pathway that their identifiers have in BiGG, VMH, KEGG or MetaCyc, so a group may be only a fragment of its pathway.

1. (R)-2-Methyl-3-oxopropanoyl-CoA CoA-carbonylmutase (rxn00602), EC 5.4.99.2
   L-methylmalonyl-CoA <=> Succinyl-CoA  (cytosol)

2. L-Leucine:2-oxoglutarate aminotransferase (rxn00806), EC 2.6.1.42, 2.6.1.6, 2.6.1.67
   2-Oxoglutarate + L-Leucine <=> L-Glutamate + 4MOP  (cytosol)

3. L-Valine:2-oxoglutarate aminotransferase (rxn00903), EC 2.6.1.42, 2.6.1.6
   2-Oxoglutarate + L-Valine <=> L-Glutamate + 3-Methyl-2-oxobutanoate  (cytosol)

4. L-Isoleucine:2-oxoglutarate aminotransferase (rxn01575), EC 2.6.1.42
   2-Oxoglutarate + L-Isoleucine <=> L-Glutamate + 3MOP  (cytosol)

5. Propanoyl-CoA:carbon-dioxide ligase (ADP-forming) (rxn01355), EC 6.4.1.3
   ATP + Propionyl-CoA + H2CO3 => ADP + Phosphate + H+ + D-methylmalonyl-CoA  (cytosol)

6. (R)-2-Methyl-3-oxopropanoyl-CoA 2-epimerase (rxn01996), EC 5.1.99.1
   L-methylmalonyl-CoA <=> D-methylmalonyl-CoA  (cytosol)